Valine, leucine and isoleucine biosynthesis in Flavobacterium sp.
Subsystem of Flavobacterium_sp__A33_bc77__testmultiplegenomes_RAST_fbamodel_SEED_model (TheMEMOLab/SalmonMicrobialGenomeAtlas_SMGA), a genome-scale metabolic model of Flavobacterium sp.. It holds 12 reactions and 11 genes.
The model file names no subsystems; reactions are grouped by the subsystem or pathway that their identifiers have in BiGG, VMH, KEGG or MetaCyc, so a group may be only a fragment of its pathway.

- H2O + Acetyl-CoA + 3-Methyl-2-oxobutanoate => CoA + H+ + 2-Isopropylmalate in the cytosol_0. acetyl CoA 3 methyl 2 oxobutanoate C acetyltransferase thioester hydrolysing carboxymethyl forming (EC 2.3.3.13, 4.1.3.12), encoded by Flavobacterium_sp._A33_bc77__testmultiplegenomes.RAST.CDS.666.
- 2-Isopropylmalate <=> H2O + 2-Isopropylmaleate in the cytosol_0. 2-Isopropylmalate hydro-lyase (EC 4.2.1.33), encoded by Flavobacterium_sp._A33_bc77__testmultiplegenomes.RAST.CDS.2865 or (Flavobacterium_sp._A33_bc77__testmultiplegenomes.RAST.CDS.2865 and Flavobacterium_sp._A33_bc77__testmultiplegenomes.RAST.CDS.2866) or Flavobacterium_sp._A33_bc77__testmultiplegenomes.RAST.CDS.2866.
- 3-Isopropylmalate <=> H2O + 2-Isopropylmaleate in the cytosol_0. 3-Isopropylmalate hydro-lyase (EC 4.2.1.33), encoded by Flavobacterium_sp._A33_bc77__testmultiplegenomes.RAST.CDS.2865 or (Flavobacterium_sp._A33_bc77__testmultiplegenomes.RAST.CDS.2865 and Flavobacterium_sp._A33_bc77__testmultiplegenomes.RAST.CDS.2866) or Flavobacterium_sp._A33_bc77__testmultiplegenomes.RAST.CDS.2866.
- NADP + 2,3-Dihydroxy-3-methylvalerate <=> NADPH + H+ + (R)-3-Hydroxy-3-methyl-2-oxopentanoate in the cytosol_0. 2 3 Dihydroxy 3 methylpentanoate NADP plus oxidoreductase isomerizing (EC 1.1.1.86), encoded by Flavobacterium_sp._A33_bc77__testmultiplegenomes.RAST.CDS.661.
- NAD + 3-Isopropylmalate <=> NADH + H+ + 2-isopropyl-3-oxosuccinate in the cytosol_0. 3-Isopropylmalate:NAD+ oxidoreductase (EC 1.1.1.85), encoded by Flavobacterium_sp._A33_bc77__testmultiplegenomes.RAST.CDS.2859 or Flavobacterium_sp._A33_bc77__testmultiplegenomes.RAST.CDS.665.
- H+ + 2-isopropyl-3-oxosuccinate => CO2 + 4MOP in the cytosol_0. 2-Oxo-4-methyl-3-carboxypentanoate decarboxylation, encoded by unknown gene.
- H2O + NAD + L-Isoleucine <=> NADH + NH3 + H+ + 3MOP in the cytosol_0. L-Isoleucine:NAD+ oxidoreductase(deaminating) (EC 1.4.1.9), encoded by Flavobacterium_sp._A33_bc77__testmultiplegenomes.RAST.CDS.3692.
- 2,3-Dihydroxy-3-methylvalerate => H2O + 3MOP in the cytosol_0. 2 3 Dihydroxy 3 methylpentanoate hydro lyase (EC 4.2.1.9), encoded by Flavobacterium_sp._A33_bc77__testmultiplegenomes.RAST.CDS.664.
- NADH + CO2 + 2-Oxobutyrate <=> NAD + D-erythro-3-Methylmalate in the cytosol_0. 2R 3S 3 methylmalate NAD plus oxidoreductase (EC 1.1.1.85), encoded by Flavobacterium_sp._A33_bc77__testmultiplegenomes.RAST.CDS.2859 or Flavobacterium_sp._A33_bc77__testmultiplegenomes.RAST.CDS.665.
- NADP + 2,3-Dihydroxy-isovalerate <=> NADPH + H+ + 2-Oxo-3-hydroxyisovalerate in the cytosol_0. 2 3 Dihydroxy 3 methylbutanoate NADP plus oxidoreductase isomerizing (EC 1.1.1.86), encoded by Flavobacterium_sp._A33_bc77__testmultiplegenomes.RAST.CDS.661.
- H2O + Pyruvate + Acetyl-CoA => CoA + H+ + D-Citramalate in the cytosol_0. rxn05109 (EC 2.3.1.182), encoded by Flavobacterium_sp._A33_bc77__testmultiplegenomes.RAST.CDS.2863.
- Pyruvate + H+ + 2-Oxobutyrate => CO2 + 2-Aceto-2-hydroxybutanoate in the cytosol_0. pyruvate 2 oxobutanoate acetaldehydetransferase decarboxylating (EC 2.2.1.6), encoded by Flavobacterium_sp._A33_bc77__testmultiplegenomes.RAST.CDS.663 or Flavobacterium_sp._A33_bc77__testmultiplegenomes.RAST.CDS.662.

Genes: Flavobacterium_sp._A33_bc77__testmultiplegenomes.RAST.CDS.666, Flavobacterium_sp._A33_bc77__testmultiplegenomes.RAST.CDS.661, Flavobacterium_sp._A33_bc77__testmultiplegenomes.RAST.CDS.2865, Flavobacterium_sp._A33_bc77__testmultiplegenomes.RAST.CDS.2866, Flavobacterium_sp._A33_bc77__testmultiplegenomes.RAST.CDS.2859, Flavobacterium_sp._A33_bc77__testmultiplegenomes.RAST.CDS.665, Flavobacterium_sp._A33_bc77__testmultiplegenomes.RAST.CDS.3692, Flavobacterium_sp._A33_bc77__testmultiplegenomes.RAST.CDS.664, Flavobacterium_sp._A33_bc77__testmultiplegenomes.RAST.CDS.2863, Flavobacterium_sp._A33_bc77__testmultiplegenomes.RAST.CDS.663, Flavobacterium_sp._A33_bc77__testmultiplegenomes.RAST.CDS.662